Pantothenate and CoA biosynthesis - Corynebacterium pseudotuberculosis I19
KEGG pathway cpx00770
Organism: Corynebacterium pseudotuberculosis I19 (Prokaryotes > Bacteria > Actinomycetota > Corynebacterium)
The steps and any description are KEGG's general ones. This genome's genes are matched to them by orthology.
Class: Metabolism > Metabolism of cofactors and vitamins

Coenzyme A biosynthesis, pantothenate => CoA (module M00120, complete in this genome)
1) Pantothenate => D-4'-Phosphopantothenate. ATP + Pantothenate <=> ADP + D-4'-Phosphopantothenate (R03018, EC 2.7.1.33). Catalysed by type I pantothenate kinase: CPI19_07865.
2) D-4'-Phosphopantothenate => (R)-4'-Phosphopantothenoyl-L-cysteine. CTP + D-4'-Phosphopantothenate + L-Cysteine <=> CMP + Diphosphate + (R)-4'-Phosphopantothenoyl-L-cysteine (R04231, EC 6.3.2.5). Catalysed by phosphopantothenoylcysteine decarboxylase / phosphopantothenate---cysteine ligase: coaBC (CPI19_05850).
3) (R)-4'-Phosphopantothenoyl-L-cysteine => Pantetheine 4'-phosphate. (R)-4'-Phosphopantothenoyl-L-cysteine <=> Pantetheine 4'-phosphate + CO2 (R03269, EC 4.1.1.36). Catalysed by phosphopantothenoylcysteine decarboxylase / phosphopantothenate---cysteine ligase: coaBC.
4) Pantetheine 4'-phosphate <=> Dephospho-CoA. ATP + Pantetheine 4'-phosphate <=> Diphosphate + Dephospho-CoA (R03035, EC 2.7.7.3). Catalysed by pantetheine-phosphate adenylyltransferase: coaD (CPI19_06880).
5) Dephospho-CoA => CoA. ATP + Dephospho-CoA <=> ADP + CoA (R00130, EC 2.7.1.24). Catalysed by dephospho-CoA kinase: CPI19_06820.

Pantothenate biosynthesis, valine/L-aspartate => pantothenate (module M00119, partly present)
1) L-Valine <=> 3-Methyl-2-oxobutanoic acid. L-Valine + 2-Oxoglutarate <=> 3-Methyl-2-oxobutanoic acid + L-Glutamate (R01214, EC 2.6.1.42). Catalysed by branched-chain amino acid aminotransferase: CPI19_04295.
2) 3-Methyl-2-oxobutanoic acid => 2-Dehydropantoate. Reaction R01226. No gene is listed for this step.
3) 2-Dehydropantoate <=> (R)-Pantoate. (R)-Pantoate + NADP+ <=> 2-Dehydropantoate + NADPH + H+ (R02472, EC 1.1.1.169). Catalysed by 2-dehydropantoate 2-reductase: CPI19_07735.
4) New starting compound: L-Aspartate => beta-Alanine. Reaction R00489. No gene is listed for this step.
5) (R)-Pantoate + beta-Alanine => Pantothenate. ATP + (R)-Pantoate + beta-Alanine <=> AMP + Diphosphate + Pantothenate (R02473, EC 6.3.2.1). Catalysed by pantoate--beta-alanine ligase: CPI19_09045.

Further reactions
- CoA + Apo-[acyl-carrier protein] => Acyl-carrier protein + Adenosine 3',5'-bisphosphate. CoA + Apo-[acyl-carrier protein] <=> Adenosine 3',5'-bisphosphate + Acyl-carrier protein (R01625, EC 2.7.8.7). Catalysed by holo-[acyl-carrier protein] synthase: CPI19_03240; enterobactin synthetase component D / holo-[acyl-carrier protein] synthase: CPI19_05085.
- Acyl-carrier protein => Pantetheine 4'-phosphate + Apo-[acyl-carrier protein]. Acyl-carrier protein + H2O <=> Pantetheine 4'-phosphate + Apo-[acyl-carrier protein] (R01623, EC 3.1.4.14). Catalysed by [acyl-carrier-protein] phosphodiesterase: CPI19_05080.
- Pyruvate => (S)-2-Acetolactate. (S)-2-Acetolactate + CO2 <=> 2 Pyruvate (R00226, EC 2.2.1.6). Catalysed by acetolactate synthase I/III small subunit: ilvN (CPI19_07045).
- (S)-2-Acetolactate => (R)-2,3-Dihydroxy-3-methylbutanoate. (R)-2,3-Dihydroxy-3-methylbutanoate + NADP+ <=> (S)-2-Acetolactate + NADPH + H+ (R04439, EC 1.1.1.86). Catalysed by ketol-acid reductoisomerase: ilvC (CPI19_07040).
- (R)-2,3-Dihydroxy-3-methylbutanoate => 3-Methyl-2-oxobutanoic acid. (R)-2,3-Dihydroxy-3-methylbutanoate <=> 3-Methyl-2-oxobutanoic acid + H2O (R04441, EC 4.2.1.9). Catalysed by dihydroxy-acid dehydratase: ilvD (CPI19_07065).
- Pantetheine => Pantetheine 4'-phosphate. ATP + Pantetheine <=> ADP + Pantetheine 4'-phosphate (R02971, EC 2.7.1.33). Catalysed by type I pantothenate kinase: CPI19_07865.
- N-((R)-Pantothenoyl)-L-cysteine => (R)-4'-Phosphopantothenoyl-L-cysteine. ATP + N-((R)-Pantothenoyl)-L-cysteine <=> ADP + (R)-4'-Phosphopantothenoyl-L-cysteine (R04391, EC 2.7.1.33). Catalysed by type I pantothenate kinase: CPI19_07865.

Modules complete in this genome
- Coenzyme A biosynthesis, pantothenate => CoA (M00120)
